One subsystem of Path2Models BMID000000142003, a genome-scale metabolic model of Ehrlichia canis (strain Jake): 12 reactions and 6 genes.
The model assigns no subsystems; reactions are grouped by the KEGG pathway of their KEGG reaction, so a group may be only a fragment of its pathway. Arrows are two-way because the pipeline did not curate directions.

- H(+) + (6R)-5,10-methylenetetrahydrofolate + dUMP + NADPH <-> dTMP + NADP(+) + (6S)-5,6,7,8-tetrahydrofolate in the intracellular. 5,10-methylenetetrahydrofolate,NADPH:dUMP C-methyltransferase (EC 2.1.1.148), encoded by Ecaj_0686. KEGG R06613.
- (6R)-5,10-methylenetetrahydrofolate + NADP(+) <-> (6R)-5,10-methenyltetrahydrofolate + NADPH in the intracellular. 5,10-methylenetetrahydrofolate:NADP+ oxidoreductase (EC 1.5.1.5), encoded by Ecaj_0680. KEGG R01220.
- H2O + N(1)-(5-phospho-D-ribosyl)glycinamide(1-) + (6R)-5,10-methenyltetrahydrofolate <-> 2 H(+) + N(2)-formyl-N(1)-(5-phospho-D-ribosyl)glycinamide(2-) + (6S)-5,6,7,8-tetrahydrofolate in the intracellular. R04326 (EC 2.1.2.2), encoded by Ecaj_0641. KEGG R04326.
- H(+) + N(2)-formyl-N(1)-(5-phospho-D-ribosyl)glycinamide(2-) + (6S)-5,6,7,8-tetrahydrofolate <-> 10-formyltetrahydrofolate(2-) + N(1)-(5-phospho-D-ribosyl)glycinamide(1-) in the intracellular. 10-Formyltetrahydrofolate:5'-phosphoribosylglycinamide formyltransferase (EC 2.1.2.2), encoded by Ecaj_0641 or Ecaj_0866. KEGG R04325.
- 10-formyltetrahydrofolate(2-) + 5-amino-1-(5-phospho-D-ribosyl)imidazole-4-carboxamide(2-) <-> 5-formamido-1-(5-phospho-D-ribosyl)imidazole-4-carboxamide(2-) + (6S)-5,6,7,8-tetrahydrofolate in the intracellular. 10-Formyltetrahydrofolate:5'-phosphoribosyl-5-amino-4-imidazolecarboxamide formyltransferase (EC 2.1.2.3), encoded by Ecaj_0866 or Ecaj_0641. KEGG R04560.
- (6R)-5,10-methylenetetrahydrofolate + H2O + glycine <-> L-serine + (6S)-5,6,7,8-tetrahydrofolate in the intracellular. 5,10-Methylenetetrahydrofolate:glycine hydroxymethyltransferase (EC 2.1.2.1), encoded by Ecaj_0692. KEGG R00945.
- (6S)-5,6,7,8-tetrahydrofolate + N-formylmethionyl-tRNA(fMet) <-> 10-formyltetrahydrofolate(2-) + Met-tRNA(Met) in the intracellular. 10-Formyltetrahydrofolate:L-methionyl-tRNA N-formyltransferase (EC 2.1.2.9), encoded by Ecaj_0205. KEGG R03940.
- H2O + (6R)-5,10-methenyltetrahydrofolate <-> H(+) + 10-formyltetrahydrofolate(2-) in the intracellular. 5,10-Methenyltetrahydrofolate 5-hydrolase (decyclizing) (EC 3.5.4.9, 6.3.4.3), encoded by Ecaj_0680. KEGG R01655.
- ATP + formate + (6S)-5,6,7,8-tetrahydrofolate <-> 10-formyltetrahydrofolate(2-) + ADP + phosphate in the intracellular. Formate:tetrahydrofolate ligase (ADP-forming) (EC 3.5.4.9, 6.3.4.3), encoded by Ecaj_0641 or Ecaj_0866. KEGG R00943.
- D-alanine zwitterion + (6R)-5,10-methylenetetrahydrofolate + H2O <-> 2-methylserine zwitterion + (6S)-5,6,7,8-tetrahydrofolate in the intracellular. 5,10-Methylenetetrahydrofolate:D-alanine 2-hydroxymethyltransferase (EC 2.1.2.7), encoded by Ecaj_0692. KEGG R01225.
- NH4(+) + dihydrolipoylprotein + (6R)-5,10-methylenetetrahydrofolate <-> (6S)-5,6,7,8-tetrahydrofolate + S(8)-aminomethyldihydrolipoylprotein in the intracellular. S-aminomethyldihydrolipoylprotein:(6S)-tetrahydrofolate aminomethyltransferase (ammonia-forming) (EC 2.1.2.10), encoded by Ecaj_0692. KEGG R04125.
- (6R)-5,10-methylenetetrahydrofolate + NAD(+) <-> NADH(2-) + (6R)-5,10-methenyltetrahydrofolate in the intracellular. 5,10-methylenetetrahydrofolate:NAD+ oxidoreductase (EC 1.5.1.15, 1.5.1.5), encoded by Ecaj_0680. KEGG R01218.

Subsystem: One carbon pool by folate